One subsystem of AGORA2 Erysipelotrichaceae nov ERR1204057, a genome-scale metabolic model of Erysipelotrichaceae nov ERR1204057, version 2.01: 6 reactions and 8 genes.

1. 6-phospho-beta-galactosidase, EC 3.2.1.85
   Water + Lactose 6-phosphate <=> 6-Phospho-D-galactose + beta D-glucose  (cytosol)
   Genes: ERR1204057.contigs.RAST.CDS.2558

2. UTP-Glucose-1-Phosphate Uridylyltransferase, EC 2.7.7.9
   D-Glucose 1-phosphate + proton + UTP <=> Diphosphate + UDPglucose  (cytosol)
   Genes: ERR1204057.contigs.RAST.CDS.45 or ERR1204057.contigs.RAST.CDS.512

3. UDPglucose 4-Epimerase, EC 5.1.3.2
   UDPglucose <=> UDP-D-galactose(2-)  (cytosol)
   Genes: ERR1204057.contigs.RAST.CDS.2560 or ERR1204057.contigs.RAST.CDS.415

4. Galactose-1-Phosphate Uridylyltransferase, EC 2.7.7.10, 2.7.7.64
   D-galactopyranose 1-phosphate + proton + UTP <=> Diphosphate + UDP-D-galactose(2-)  (cytosol)
   Genes: ERR1204057.contigs.RAST.CDS.2561

5. b-galactosidase, EC 3.2.1.23
   Water + Lactose => D-Galactose + D-glucose  (cytosol)
   Genes: ERR1204057.contigs.RAST.CDS.2010

6. Galactokinase, EC 2.7.1.6
   ATP + D-Galactose => ADP + D-galactopyranose 1-phosphate + proton  (cytosol)
   Genes: ERR1204057.contigs.RAST.CDS.2562

Subsystem: Galactose metabolism